AGORA2 Lactobacillus delbrueckii ZN7a 9: Cholesterol metabolism
Organism: Lactobacillus delbrueckii ZN7a 9
4 reactions and 2 genes.
Reactions are grouped by the subsystem they have in other AGORA2 strains.

1. Dimethylallyltranstransferase, EC 2.5.1.1
   Dimethylallyl diphosphate + Isopentenyl diphosphate => Geranyl diphosphate + Diphosphate  (cytoplasm)
   Genes: B506_RS06550 and unknown genes
   Rhea 22411; KEGG R01658; MetaNetX MNXR97512

2. Geranyltranstransferase, EC 2.5.1.10
   Geranyl diphosphate + Isopentenyl diphosphate => Farnesyl diphosphate + Diphosphate  (cytoplasm)
   Genes: B506_RS06550 and unknown genes
   Rhea 19364; KEGG R02003; MetaNetX MNXR99634

3. Farnesyltranstransferase (Trans, Trans, Cis-Geranylgeranyl Diphosphate-Generating), EC 2.5.1.-
   Farnesyl diphosphate + Isopentenyl diphosphate => Diphosphate + trans,trans,cis-Geranylgeranyl diphosphate  (cytoplasm)
   Genes: B506_RS00770
   MetaNetX MNXR99666

4. (R)-Mevalonate:NADP+ Oxidoreductase (Coa Acylating), EC 1.1.1.34
   Coenzyme A + (R)-mevalonate + 2 Nicotinamide adenine dinucleotide phosphate <=> 2 proton + Hydroxymethylglutaryl-CoA + 2 Nicotinamide adenine dinucleotide phosphate - reduced  (cytoplasm)
   MetaNetX MNXR2981

Genes: B506_RS06550, B506_RS00770